bg11-EX_photon_e:706.676-11_a_sunrise_30Context_Model (extrevaro/e-merlin): Glycolysis / Gluconeogenesis
Organism: an organism or community that the file does not name
23 reactions and 32 genes.
The model file names no subsystems; reactions are grouped by the subsystem or pathway that their identifiers have in BiGG, VMH, KEGG or MetaCyc, so a group may be only a fragment of its pathway.

1. Enolase, EC 4.2.1.11
   D-Glycerate 2-phosphate <-> H2O + Phosphoenolpyruvate  (cytosol)
   Genes: SGL_RS17675

2. Pyruvate kinase, EC 2.7.1.40
   ADP C10H12N5O10P2 + H+ + Phosphoenolpyruvate -> ATP C10H12N5O13P3 + Pyruvate  (cytosol)
   Genes: SGL_RS07035 or SGL_RS15640

3. Pyruvate-ferredoxin oxidoreductase, EC 1.2.7.1, 1.2.7.11
   Coenzyme A + Pyruvate + 2 Oxidized ferredoxin -> H+ + CO2 + Acetyl-CoA + 2 Reduced ferredoxin  (cytosol)
   Genes: SGL_RS16420

4. Phosphoenolpyruvate synthase, EC 2.7.9.2
   H2O + ATP C10H12N5O13P3 + Pyruvate -> 2 H+ + Phosphate + AMP C10H12N5O7P + Phosphoenolpyruvate  (cytosol)
   Genes: SGL_RS15890

5. Pyruvate dehydrogenase, EC 1.2.1, 1.2.1.51, 1.2.4.1
   Nicotinamide adenine dinucleotide + Coenzyme A + Pyruvate -> Nicotinamide adenine dinucleotide - reduced + CO2 + Acetyl-CoA  (cytosol)
   Genes: SGL_RS02780 or SGL_RS12465 or (SGL_RS06345 and SGL_RS12345)

6. Phosphoglycerate mutase, EC 5.4.2.1, 5.4.2.11, 5.4.2.12
   D-Glycerate 2-phosphate <-> 3-Phospho-D-glycerate  (cytosol)
   Genes: SGL_RS02245 or SGL_RS06605 or SGL_RS12450 or SGL_RS14390

7. Phosphoglycerate kinase, EC 2.7.2.3
   ATP C10H12N5O13P3 + 3-Phospho-D-glycerate <-> ADP C10H12N5O10P2 + 3-Phospho-D-glyceroyl phosphate  (cytosol)
   Genes: SGL_RS11980

8. Glyceraldehyde-3-phosphate dehydrogenase (NAD(P)+) (phosphorylating), EC 1.2.1.13, 1.2.1.59
   H+ + Nicotinamide adenine dinucleotide phosphate - reduced + 3-Phospho-D-glyceroyl phosphate -> Nicotinamide adenine dinucleotide phosphate + Phosphate + Glyceraldehyde 3-phosphate  (cytosol)
   Genes: SGL_RS17045

9. Fructose-bisphosphate aldolase, EC 4.1.2.13
   D-Fructose 1,6-bisphosphate <-> Glyceraldehyde 3-phosphate + Dihydroxyacetone phosphate  (cytosol)
   Genes: SGL_RS11345 or SGL_RS13385

10. Triose-phosphate isomerase, EC 5.3.1.1
   Dihydroxyacetone phosphate <-> Glyceraldehyde 3-phosphate  (cytosol)
   Genes: SGL_RS13180

11. Glyceraldehyde-3-phosphate dehydrogenase, EC 1.2.1.12, 1.2.1.59
   Nicotinamide adenine dinucleotide + Phosphate + Glyceraldehyde 3-phosphate -> H+ + Nicotinamide adenine dinucleotide - reduced + 3-Phospho-D-glyceroyl phosphate  (cytosol)
   Genes: SGL_RS07215

12. Diphosphoglyceromutase, EC 5.4.2.4
   3-Phospho-D-glyceroyl phosphate <-> H+ + 2 3 Disphospho D glycerate C3H3O10P2  (cytosol)
   Genes: SGL_RS12450

13. Hexokinase (D-glucose:ATP), EC 2.7.1.1, 2.7.1.2
   ATP C10H12N5O13P3 + D-Glucose -> ADP C10H12N5O10P2 + D-Glucose 6-phosphate + H+  (cytosol)
   Genes: SGL_RS12595 or SGL_RS15590

14. Glucose-6-phosphate isomerase, EC 5.3.1.9
   D-Glucose 6-phosphate <-> D-Fructose 6-phosphate  (cytosol)
   Genes: SGL_RS10125

15. Phosphofructokinase, EC 2.7.1.11
   ATP C10H12N5O13P3 + D-Fructose 6-phosphate -> ADP C10H12N5O10P2 + H+ + D-Fructose 1,6-bisphosphate  (cytosol)
   Genes: SGL_RS03255 or SGL_RS16400

16. Fructose-bisphosphatase, EC 3.1.3.11
   H2O + D-Fructose 1,6-bisphosphate -> Phosphate + D-Fructose 6-phosphate  (cytosol)
   Genes: SGL_RS09170 or SGL_RS11420

17. Glucose 6 phosphate isomerase, EC 5.3.1.9
   Beta D glucose 6 phosphate C6H11O9P <-> D-Fructose 6-phosphate  (cytosol)
   Genes: SGL_RS10125

18. Glucokinase
   ATP C10H12N5O13P3 + D-Glucose -> ADP C10H12N5O10P2 + H+ + Beta D glucose 6 phosphate C6H11O9P  (cytosol)
   Genes: SGL_RS15590

19. Glycogen phosphorylase, EC 2.4.1.1
   Phosphate + Branching glycogen -> D-Glucose 1-phosphate  (cytosol)
   Genes: SGL_RS06895 or SGL_RS07100

20. Glucose-1-phosphate adenylyltransferase, EC 2.7.7.27
   ATP C10H12N5O13P3 + H+ + D-Glucose 1-phosphate -> Diphosphate + ADPglucose C16H23N5O15P2  (cytosol)
   Genes: SGL_RS18090

21. Glycogen synthase (ADPGlc), EC 2.4.1.21
   ADPglucose C16H23N5O15P2 -> ADP C10H12N5O10P2 + H+ + Glycogen C6H10O5  (cytosol)
   Genes: SGL_RS02105 or SGL_RS12525

22. 1,4-alpha-glucan branching enzyme (glycogen -> bglycogen), EC 2.4.1.18
   Glycogen C6H10O5 -> Branching glycogen  (cytosol)
   Genes: SGL_RS12820

23. Glycogen phosphorylase
   Phosphate + Glycogen C6H10O5 -> D-Glucose 1-phosphate  (cytosol)
   Genes: SGL_RS06895 or SGL_RS07100

Genes: SGL_RS17675, SGL_RS11345, SGL_RS13385, SGL_RS09170, SGL_RS11420, SGL_RS07215, SGL_RS17045, SGL_RS06895, SGL_RS07100, SGL_RS12820, SGL_RS18090, SGL_RS02105, SGL_RS12525, SGL_RS12450, SGL_RS16420, SGL_RS03255, SGL_RS16400, SGL_RS02245, SGL_RS06605, SGL_RS14390, SGL_RS07035, SGL_RS15640, SGL_RS10125, SGL_RS11980, SGL_RS13180, SGL_RS15890, SGL_RS12595, SGL_RS15590, SGL_RS02780, SGL_RS12465, SGL_RS06345, SGL_RS12345